Ubiquinone and other terpenoid-quinone biosynthesis in Bifidobacterium dentium
Subsystem of 1689.18 (emmamglass/PATHGENN), a genome-scale metabolic model of Bifidobacterium dentium. It holds 4 reactions and 9 genes.
The model file names no subsystems; reactions are grouped by the subsystem or pathway that their identifiers have in BiGG, VMH, KEGG or MetaCyc, so a group may be only a fragment of its pathway.
The model names genes by KEGG entries, such as zpl:ZBT109_2708. These are probably homologs, not this organism's own genes.

1. Nadh:Menaquinone Oxidoreductase, EC 1.6.5.2
   mql7 + NADH + H+ <=> Menaquinol + NAD  (cytosol)
   Genes: zpl:ZBT109_2708 or rsp:RSP_3025 or bde:BDP_1700

2. Tyrosine Transaminase, EC 2.6.1.1, 2.6.1.5, 2.6.1.57
   L-Tyrosine + 2-Oxoglutarate <=> L-Glutamate + p-hydroxyphenylpyruvate  (cytosol)
   Genes: bde:BDP_0294 or bde:BDP_1582 or tba:TERMP_01282 or bdn:BBDE_0333

3. Sephchc Synthase, EC 2.2.1.9
   Isochorismate + 2-Oxoglutarate + H+ => 2-Succinyl-5-enolpyruvyl-6-hydroxy-3-cyclohexene-1-carboxylate + CO2  (cytosol)
   Genes: bde:BDP_1868

4. rxn04673, EC 2.5.1.-
   1-4-Dihydroxy-2-naphthoate + Phytyl diphosphate => Demethylphylloquinone + CO2 + PPi + 2 H+  (cytosol)
   Genes: bde:BDP_0515

Genes: zpl:ZBT109_2708, rsp:RSP_3025, bde:BDP_1700, bde:BDP_0294, bde:BDP_1582, tba:TERMP_01282, bdn:BBDE_0333, bde:BDP_1868, bde:BDP_0515